SRR9275463.asm1 (Gibbons-Lab/2021_microbiome_course_data): Purine and Pyrimidine Biosynthesis
Organism: an organism or community that the file does not name
28 reactions and 32 genes.
The model file names no subsystems; reactions are grouped by the subsystem or pathway that their identifiers have in BiGG, VMH, KEGG or MetaCyc, so a group may be only a fragment of its pathway.

1. Adenylosuccinate synthase, EC 6.3.4.4
   L-Aspartate + GTP + IMP → N6-(1,2-Dicarboxyethyl)-AMP + GDP + 2 H+ + Phosphate  (cytosol)
   Genes: k141_69_125

2. Adenylsuccinate lyase, EC 4.3.2.2
   N6-(1,2-Dicarboxyethyl)-AMP ⇌ AMP + Fumarate  (cytosol)
   Genes: k141_42_79 or k141_77_141

3. Adenylosuccinate lyase, EC 4.3.2.2
   (S)-2-[5-Amino-1-(5-phospho-D-ribosyl)imidazole-4-carboxamido]succinate ⇌ 5-Amino-1-(5-Phospho-D-ribosyl)imidazole-4-carboxamide + Fumarate  (cytosol)
   Genes: k141_42_79 or k141_77_141

4. Phosphoribosylaminoimidazolecarboxamide formyltransferase, EC 2.1.2.3
   10-Formyltetrahydrofolate + 5-Amino-1-(5-Phospho-D-ribosyl)imidazole-4-carboxamide ⇌ 5-Formamido-1-(5-phospho-D-ribosyl)imidazole-4-carboxamide + 5,6,7,8-Tetrahydrofolate  (cytosol)
   Genes: k141_54_94

5. IMP cyclohydrolase, EC 2.1.2.3, 3.5.4.10
   H2O + IMP ⇌ 5-Formamido-1-(5-phospho-D-ribosyl)imidazole-4-carboxamide  (cytosol)
   Genes: k141_54_94

6. Phosphoribosylglycinamide formyltransferase, EC 2.1.2.2
   10-Formyltetrahydrofolate + N1-(5-Phospho-D-ribosyl)glycinamide ⇌ N2-Formyl-N1-(5-phospho-D-ribosyl)glycinamide + H+ + 5,6,7,8-Tetrahydrofolate  (cytosol)
   Genes: k141_42_125 or k141_42_144

7. Phosphoribosylformylglycinamidine synthase, EC 6.3.5.3
   ATP + N2-Formyl-N1-(5-phospho-D-ribosyl)glycinamide + L-Glutamine + H2O → ADP + 2-(Formamido)-N1-(5-phospho-D-ribosyl)acetamidine + L-Glutamate + 2 H+ + Phosphate  (cytosol)
   Genes: k141_42_127

8. Phosphoribosylaminoimidazole synthase, EC 6.3.3.1
   ATP + 2-(Formamido)-N1-(5-phospho-D-ribosyl)acetamidine → ADP + 5-amino-1-(5-phospho-D-ribosyl)imidazole + H+ + Phosphate  (cytosol)
   Genes: k141_42_143 or k141_42_144

9. Phosphoribosylaminoimidazole carboxylase, EC 6.3.4.18
   5-amino-1-(5-phospho-D-ribosyl)imidazole + ATP + Bicarbonate → 5-phosphoribosyl-5-carboxyaminoimidazole + ADP + H+ + Phosphate  (cytosol)
   Genes: k141_42_150 or k141_42_151

10. Phosphoribosylaminoimidazole carboxylase (mutase rxn), EC 5.4.99.18
   5-amino-1-(5-phospho-D-ribosyl)imidazole-4-carboxylate ⇌ 5-phosphoribosyl-5-carboxyaminoimidazole  (cytosol)
   Genes: k141_42_151

11. Fumarate dependent DHORD, EC 1.3.98.1
   (S)-Dihydroorotate + Fumarate → Orotate + Succinate  (cytosol)
   Genes: k141_67_46

12. Orotate phosphoribosyltransferase, EC 2.4.2.10
   Orotidine 5'-phosphate + Diphosphate ⇌ Orotate + 5-Phospho-alpha-D-ribose 1-diphosphate  (cytosol)
   Genes: k141_54_174 or k141_54_90

13. Glutamine phosphoribosyldiphosphate amidotransferase, EC 2.4.2.14
   L-Glutamine + H2O + 5-Phospho-alpha-D-ribose 1-diphosphate → L-Glutamate + Diphosphate + 5-Phospho-beta-D-ribosylamine  (cytosol)
   Genes: k141_42_142

14. Phosphoribosylglycinamide synthase, EC 6.3.4.13
   ATP + Glycine + 5-Phospho-beta-D-ribosylamine ⇌ ADP + N1-(5-Phospho-D-ribosyl)glycinamide + H+ + Phosphate  (cytosol)
   Genes: k141_42_144

15. GAR transformylase-T, EC 2.1.2.-
   ATP + Formate + N1-(5-Phospho-D-ribosyl)glycinamide → ADP + N2-Formyl-N1-(5-phospho-D-ribosyl)glycinamide + H+ + Phosphate  (cytosol)
   Genes: k141_42_125

16. Aspartate carbamoyltransferase, EC 2.1.3.2
   L-Aspartate + Carbamoyl phosphate → N-Carbamoyl-L-aspartate + H+ + Phosphate  (cytosol)
   Genes: k141_54_180 or k141_77_59 or (k141_54_179 and k141_54_180)

17. Dihydroorotase, EC 3.5.2.3
   (S)-Dihydroorotate + H2O ⇌ N-Carbamoyl-L-aspartate + H+  (cytosol)
   Genes: k141_54_178 or k141_54_180

18. CTP synthase (glutamine), EC 6.3.4.2
   ATP + L-Glutamine + H2O + UTP → ADP + CTP + L-Glutamate + 2 H+ + Phosphate  (cytosol)
   Genes: k141_63_30

19. Dihydoorotic acid dehydrogenase (quinone8)
   (S)-Dihydroorotate + Ubiquinone-8 → Orotate + Ubiquinol-8  (cytosol)
   Genes: k141_54_175 or k141_67_46

20. Dihydroorotic acid (menaquinone-8)
   (S)-Dihydroorotate + Menaquinone 8 → Menaquinol 8 + Orotate  (cytosol)
   Genes: k141_54_175 or k141_67_46 or (k141_54_175 and k141_54_176)

21. Dihydoorotic acid dehydrogenase  irreversible, EC 1.3.99.11
   (S)-Dihydroorotate + O2 → Hydrogen peroxide + Orotate  (cytosol)
   Genes: k141_54_175 and k141_54_176

22. IMP dehydrogenase, EC 1.1.1.205
   H2O + IMP + NAD+ → H+ + NADH + Xanthosine 5'-phosphate  (cytosol)
   Genes: k141_54_36 or k141_71_69 or (k141_54_36 and k141_71_69)

23. GMP synthase, EC 6.3.5.2
   ATP + Ammonium + Xanthosine 5'-phosphate → AMP + GMP + 2 H+ + Diphosphate  (cytosol)
   Genes: k141_29_3 or k141_35_60

24. Guanylate kinase  GMPdATP, EC 2.7.4.8
   DATP + GMP ⇌ DADP + GDP  (cytosol)
   Genes: k141_77_57

25. GMP synthase, EC 6.3.5.2
   ATP + L-Glutamine + H2O + Xanthosine 5'-phosphate → AMP + L-Glutamate + GMP + 2 H+ + Diphosphate  (cytosol)
   Genes: k141_29_3 or k141_35_60

26. Orotidine-5'-phosphate decarboxylase, EC 4.1.1.23
   H+ + Orotidine 5'-phosphate → CO2 + UMP  (cytosol)
   Genes: k141_54_174 or k141_54_177

27. Phosphoribosylaminoimidazolesuccinocarboxamide synthase, EC 6.3.2.6
   5-amino-1-(5-phospho-D-ribosyl)imidazole-4-carboxylate + L-Aspartate + ATP → (S)-2-[5-Amino-1-(5-phospho-D-ribosyl)imidazole-4-carboxamido]succinate + ADP + H+ + Phosphate  (cytosol)
   Genes: k141_42_126

28. YUMP synthetase
   Alpha-D-Ribose 5-phosphate + Uracil ⇌ H2O + Pseudouridine 5 phosphate  (cytosol)
   Genes: k141_54_97 or k141_67_4 or k141_9_12 or (k141_54_97 and k141_77_5)